Cardiolipin Biosynthesis CL(16:0/18:1(9Z)/20:5(5Z,8Z,11Z,14Z,17Z)/22:6(4Z,7Z,10Z,13Z,16Z,19Z)) (SMP0637180)

Organism: Rattus norvegicus
Category: Metabolite Pathway / Metabolic

Description
Cardiolipin (CL) is an important component of the inner mitochondrial membrane where it constitutes about 20% of the total lipid composition. It is essential for the optimal function of numerous enzymes that are involved in mitochondrial energy metabolism (Wikipedia). Cardiolipin biosynthesis occurs mainly in the mitochondria, but there also exists an alternative synthesis route for CDP-diacylglycerol that takes place in the endoplasmic reticulum. This second route may supplement this pathway. All membrane-localized enzymes are coloured dark green in the image. First, dihydroxyacetone phosphate (or glycerone phosphate) from glycolysis is used by the cytosolic enzyme glycerol-3-phosphate dehydrogenase [NAD(+)] to synthesize sn-glycerol 3-phosphate. Second, the mitochondrial outer membrane enzyme glycerol-3-phosphate acyltransferase esterifies an acyl-group to the sn-1 position of sn-glycerol 3-phosphate to form 1-acyl-sn-glycerol 3-phosphate (lysophosphatidic acid or LPA). Third, the enzyme 1-acyl-sn-glycerol-3-phosphate acyltransferase converts LPA into phosphatidic acid (PA or 1,2-diacyl-sn-glycerol 3-phosphate) by esterifying an acyl-group to the sn-2 position of the glycerol backbone. PA is then transferred to the inner mitochondrial membrane to continue cardiolipin synthesis. Fourth, magnesium-dependent phosphatidate cytidylyltransferase catalyzes the conversion of PA into CDP-diacylglycerol. Fifth, CDP-diacylglycerol--glycerol-3-phosphate 3-phosphatidyltransferase synthesizes phosphatidylglycerophosphate (PGP). Sixth, phosphatidylglycerophosphatase and protein-tyrosine phosphatase dephosphorylates PGP to form phosphatidylglycerol (PG). Last, cardiolipin synthase catalyzes the synthesis of cardiolipin by transferring a phosphatidyl group from a second CDP-diacylglycerol to PG. It requires a divalent metal cation cofactor.

References
PMID 15057822, PMID 22673903, PMID 15489334, PMID 15632090